Human (HanhanXioyoge/ECOMAP): Reactions with no subsystem (part 2 of 29)
Organism: Homo sapiens
5741 reactions and 1890 genes.

- ATP + glycerol -> ADP + H+ + sn-glycerol-3-phosphate in the cytosol. ATP:glycerol 3-phosphotransferase (EC 2.7.1.30), encoded by GK5 or GK2 or GK or GK3.
- lauroyl-CoA + sn-glycerol-3-phosphate -> 1-acylglycerol-3P-laur + CoA in the cytosol. MAR00486 (EC 2.3.1.15), encoded by GPAM or GPAT3 or GPAT4 or GPAT2.
- 0.0001 1-acylglycerol-3P-10,13,16,19-doco + 0.0001 1-acylglycerol-3P-10,13,16-docosa + 0.0001 1-acylglycerol-3P-10-heptade + 0.0001 1-acylglycerol-3P-11,14,17-eico + 0.0001 1-acylglycerol-3P-11,14-eicosa + 0.0001 1-acylglycerol-3P-11-docose + 0.0001 1-acylglycerol-3P-11-eico + 0.0001 1-acylglycerol-3P-12,15,18,21-tetra + 0.0001 1-acylglycerol-3P-13,16,19-doco + 0.0001 1-acylglycerol-3P-13,16-docosa + 0.0001 1-acylglycerol-3P-13-docose + 0.0001 1-acylglycerol-3P-13-eicose + 0.0001 1-acylglycerol-3P-13-octade + 0.0001 1-acylglycerol-3P-15-tetra + 0.0081 1-acylglycerol-3P-4,7,10,13,16,19-doco + 0.0016 1-acylglycerol-3P-4,7,10,13,16-docosa + 0.0003 1-acylglycerol-3P-5,8,11,14,17-eico + 0.0001 1-acylglycerol-3P-5,8,11-eico + 0.0001 1-acylglycerol-3P-5-tetrade + 0.0001 1-acylglycerol-3P-6,9,12,15,18,21-tetra + 0.0001 1-acylglycerol-3P-6,9,12,15,18-tetraco + 0.0025 1-acylglycerol-3P-6,9,12,15-octa + 0.0001 1-acylglycerol-3P-6,9-octa + 0.0018 1-acylglycerol-3P-7,10,13,16,19-docosa + 0.0032 1-acylglycerol-3P-7,10,13,16-docosa + 0.0229 1-acylglycerol-3P-7-hexade + 0.0001 1-acylglycerol-3P-7-octade + 0.0001 1-acylglycerol-3P-7-tetrade + 0.0001 1-acylglycerol-3P-8,11,14,17-eico + 0.0001 1-acylglycerol-3P-8,11-eico + 0.0001 1-acylglycerol-3P-9,12,15,18,21-tetra + 0.0001 1-acylglycerol-3P-9,12,15,18-tetraco + 0.0001 1-acylglycerol-3P-9-eicose + 0.0001 1-acylglycerol-3P-9-heptade + 0.0001 1-acylglycerol-3P-9-octade + 0.0001 1-acylglycerol-3P-9-tetrade + 0.0521 1-acylglycerol-3P-arach + 0.0217 1-acylglycerol-3P-cis-vac + 0.0023 1-acylglycerol-3P-dihomo-gamma + 0.0001 1-acylglycerol-3P-docosa + 0.0001 1-acylglycerol-3P-eico + 0.003 1-acylglycerol-3P-gamma-lin + 0.0001 1-acylglycerol-3P-heneico + 0.0001 1-acylglycerol-3P-heptade + 0.0001 1-acylglycerol-3P-hexacosa + 0.0001 1-acylglycerol-3P-hexecose + 0.0001 1-acylglycerol-3P-laur + 0.281 1-acylglycerol-3P-lin + 0.0119 1-acylglycerol-3P-linolen + 0.0024 1-acylglycerol-3P-myrist + 0.0001 1-acylglycerol-3P-nanode + 0.4226 1-acylglycerol-3P-ol + 0.12 1-acylglycerol-3P-palm + 0.0001 1-acylglycerol-3P-palmn + 0.0001 1-acylglycerol-3P-pentade + 0.0384 1-acylglycerol-3P-stea + 0.0001 1-acylglycerol-3P-tetraco + 0.0001 1-acylglycerol-3P-trico + 0.0001 1-acylglycerol-3P-tridec -> 1-acylglycerol-3P-bile-PC pool in the cytosol. MAR00561, no gene assigned.
- 1-acylglycerol-3P-bile-PC pool + acyl-CoA-bile-PC pool -> CoA + phosphatidate-bile-PC pool in the cytosol. acyl-CoA:1-acyl-sn-glycerol-3-phosphate 2-O-acyltransferase (EC 2.3.1.51), encoded by ABHD5 or AGPAT4 or MBOAT2 or AGPAT5 or AGPAT3 or AGPAT2 or MBOAT1 or LCLAT1 or AGPAT1.
- H2O + phosphatidate-bile-PC pool -> 1,2-diacylglycerol-bile-PC pool + Pi in the cytosol. 1,2-diacyl-sn-glycerol 3-phosphate phosphohydrolase (EC 3.1.3.4), encoded by PLPP1 or LPIN2 or PLPPR2 or PLPPR4 or PLPPR3 or LPIN3 or LPIN1 or PLPP2 or PLPP5 or PLPP3 or PLPP4.
- 1,2-diacylglycerol-bile-PC pool + CDP-choline -> bile-PC pool + CMP + H+ in the cytosol. MAR00468 (EC 2.7.8.2), encoded by CHPT1 or CEPT1.
- 1-acylglycerol-3P pool <-> 0.0004 1-acylglycerol-3P-10,13,16,19-doco + 0.0004 1-acylglycerol-3P-10,13,16-docosa + 0.0004 1-acylglycerol-3P-10-heptade + 0.0004 1-acylglycerol-3P-11,14,17-eico + 0.0004 1-acylglycerol-3P-11,14-eicosa + 0.0004 1-acylglycerol-3P-11-docose + 0.0004 1-acylglycerol-3P-11-eico + 0.0004 1-acylglycerol-3P-12,15,18,21-tetra + 0.0004 1-acylglycerol-3P-13,16,19-doco + 0.0004 1-acylglycerol-3P-13,16-docosa + 0.0004 1-acylglycerol-3P-13-docose + 0.0004 1-acylglycerol-3P-13-eicose + 0.0004 1-acylglycerol-3P-13-octade + 0.0004 1-acylglycerol-3P-15-tetra + 0.0278 1-acylglycerol-3P-4,7,10,13,16,19-doco + 0.0038 1-acylglycerol-3P-4,7,10,13,16-docosa + 0.0116 1-acylglycerol-3P-5,8,11,14,17-eico + 0.0004 1-acylglycerol-3P-5,8,11-eico + 0.0004 1-acylglycerol-3P-5-tetrade + 0.0004 1-acylglycerol-3P-6,9,12,15,18,21-tetra + 0.0004 1-acylglycerol-3P-6,9,12,15,18-tetraco + 0.0025 1-acylglycerol-3P-6,9,12,15-octa + 0.0004 1-acylglycerol-3P-6,9-octa + 0.0059 1-acylglycerol-3P-7,10,13,16,19-docosa + 0.0014 1-acylglycerol-3P-7,10,13,16-docosa + 0.0004 1-acylglycerol-3P-7-hexade + 0.0004 1-acylglycerol-3P-7-octade + 0.0004 1-acylglycerol-3P-7-tetrade + 0.0115 1-acylglycerol-3P-8,11,14,17-eico + 0.0004 1-acylglycerol-3P-8,11-eico + 0.0004 1-acylglycerol-3P-9,12,15,18,21-tetra + 0.0004 1-acylglycerol-3P-9,12,15,18-tetraco + 0.0004 1-acylglycerol-3P-9-eicose + 0.0004 1-acylglycerol-3P-9-heptade + 0.0004 1-acylglycerol-3P-9-octade + 0.0004 1-acylglycerol-3P-9-tetrade + 0.1083 1-acylglycerol-3P-arach + 0.025 1-acylglycerol-3P-cis-vac + 0.0215 1-acylglycerol-3P-dihomo-gamma + 0.0004 1-acylglycerol-3P-docosa + 0.0004 1-acylglycerol-3P-eico + 0.0029 1-acylglycerol-3P-gamma-lin + 0.0004 1-acylglycerol-3P-heneico + 0.0004 1-acylglycerol-3P-heptade + 0.0004 1-acylglycerol-3P-hexacosa + 0.0004 1-acylglycerol-3P-hexecose + 0.0004 1-acylglycerol-3P-laur + 0.1915 1-acylglycerol-3P-lin + 0.0084 1-acylglycerol-3P-linolen + 0.0133 1-acylglycerol-3P-myrist + 0.0004 1-acylglycerol-3P-nanode + 0.1545 1-acylglycerol-3P-ol + 0.222 1-acylglycerol-3P-palm + 0.0219 1-acylglycerol-3P-palmn + 0.0004 1-acylglycerol-3P-pentade + 0.1498 1-acylglycerol-3P-stea + 0.0004 1-acylglycerol-3P-tetraco + 0.0004 1-acylglycerol-3P-trico + 0.0004 1-acylglycerol-3P-tridec in the cytosol. 1-acylglycerol-3-phosphate pool formation and breakdown, no gene assigned.
- sn-glycerol-3-phosphate + tridecanoyl-CoA -> 1-acylglycerol-3P-tridec + CoA in the cytosol. MAR00487 (EC 2.3.1.15), encoded by GPAM or GPAT3 or GPAT4 or GPAT2.
- myristoyl-CoA + sn-glycerol-3-phosphate -> 1-acylglycerol-3P-myrist + CoA in the cytosol. MAR00488 (EC 2.3.1.15), encoded by GPAM or GPAT3 or GPAT4 or GPAT2.
- (9E)-tetradecenoyl-CoA + sn-glycerol-3-phosphate -> 1-acylglycerol-3P-9-tetrade + CoA in the cytosol. MAR00489 (EC 2.3.1.15), encoded by GPAM or GPAT3 or GPAT4 or GPAT2.
- (7Z)-tetradecenoyl-CoA + sn-glycerol-3-phosphate -> 1-acylglycerol-3P-7-tetrade + CoA in the cytosol. MAR00490 (EC 2.3.1.15), encoded by GPAM or GPAT3 or GPAT4 or GPAT2.
- 5-tetradecenoyl-CoA + sn-glycerol-3-phosphate -> 1-acylglycerol-3P-5-tetrade + CoA in the cytosol. MAR00491 (EC 2.3.1.15), encoded by GPAM or GPAT3 or GPAT4 or GPAT2.
- pentadecanoyl-CoA + sn-glycerol-3-phosphate -> 1-acylglycerol-3P-pentade + CoA in the cytosol. MAR00492 (EC 2.3.1.15), encoded by GPAM or GPAT3 or GPAT4 or GPAT2.
- palmitoyl-CoA + sn-glycerol-3-phosphate -> 1-acylglycerol-3P-palm + CoA in the cytosol. MAR00493 (EC 2.3.1.15), encoded by GPAM or GPAT3 or GPAT4 or GPAT2.
- palmitoleoyl-CoA + sn-glycerol-3-phosphate -> 1-acylglycerol-3P-palmn + CoA in the cytosol. MAR00494 (EC 2.3.1.15), encoded by GPAM or GPAT3 or GPAT4 or GPAT2.
- 7-hexadecenoyl-CoA + sn-glycerol-3-phosphate -> 1-acylglycerol-3P-7-hexade + CoA in the cytosol. MAR00495 (EC 2.3.1.15), encoded by GPAM or GPAT3 or GPAT4 or GPAT2.
- heptadecanoyl-CoA + sn-glycerol-3-phosphate -> 1-acylglycerol-3P-heptade + CoA in the cytosol. MAR00496 (EC 2.3.1.15), encoded by GPAM or GPAT3 or GPAT4 or GPAT2.
- (10Z)-heptadecenoyl-CoA + sn-glycerol-3-phosphate -> 1-acylglycerol-3P-10-heptade + CoA in the cytosol. MAR00497 (EC 2.3.1.15), encoded by GPAM or GPAT3 or GPAT4 or GPAT2.
- 9-heptadecenoyl-CoA + sn-glycerol-3-phosphate -> 1-acylglycerol-3P-9-heptade + CoA in the cytosol. MAR00498 (EC 2.3.1.15), encoded by GPAM or GPAT3 or GPAT4 or GPAT2.
- sn-glycerol-3-phosphate + stearoyl-CoA -> 1-acylglycerol-3P-stea + CoA in the cytosol. MAR00499 (EC 2.3.1.15), encoded by GPAM or GPAT3 or GPAT4 or GPAT2.
- (13Z)-octadecenoyl-CoA + sn-glycerol-3-phosphate -> 1-acylglycerol-3P-13-octade + CoA in the cytosol. MAR00500 (EC 2.3.1.15), encoded by GPAM or GPAT3 or GPAT4 or GPAT2.
- cis-vaccenoyl-CoA + sn-glycerol-3-phosphate -> 1-acylglycerol-3P-cis-vac + CoA in the cytosol. MAR00501 (EC 2.3.1.15), encoded by GPAM or GPAT3 or GPAT4 or GPAT2.
- oleoyl-CoA + sn-glycerol-3-phosphate -> 1-acylglycerol-3P-ol + CoA in the cytosol. MAR00502 (EC 2.3.1.15), encoded by GPAM or GPAT3 or GPAT4 or GPAT2.
- (9E)-octadecenoyl-CoA + sn-glycerol-3-phosphate -> 1-acylglycerol-3P-9-octade + CoA in the cytosol. MAR00503 (EC 2.3.1.15), encoded by GPAM or GPAT3 or GPAT4 or GPAT2.
- (7Z)-octadecenoyl-CoA + sn-glycerol-3-phosphate -> 1-acylglycerol-3P-7-octade + CoA in the cytosol. MAR00504 (EC 2.3.1.15), encoded by GPAM or GPAT3 or GPAT4 or GPAT2.
- (6Z,9Z)-octadecadienoyl-CoA + sn-glycerol-3-phosphate -> 1-acylglycerol-3P-6,9-octa + CoA in the cytosol. MAR00505 (EC 2.3.1.15), encoded by GPAM or GPAT3 or GPAT4 or GPAT2.
- nonadecanoyl-CoA + sn-glycerol-3-phosphate -> 1-acylglycerol-3P-nanode + CoA in the cytosol. MAR00506 (EC 2.3.1.15), encoded by GPAM or GPAT3 or GPAT4 or GPAT2.
- eicosanoyl-CoA + sn-glycerol-3-phosphate -> 1-acylglycerol-3P-eico + CoA in the cytosol. MAR00507 (EC 2.3.1.15), encoded by GPAM or GPAT3 or GPAT4 or GPAT2.
- (13Z)-eicosenoyl-CoA + sn-glycerol-3-phosphate -> 1-acylglycerol-3P-13-eicose + CoA in the cytosol. MAR00508 (EC 2.3.1.15), encoded by GPAM or GPAT3 or GPAT4 or GPAT2.
- (11Z)-eicosenoyl-CoA + sn-glycerol-3-phosphate -> 1-acylglycerol-3P-11-eico + CoA in the cytosol. MAR00509 (EC 2.3.1.15), encoded by GPAM or GPAT3 or GPAT4 or GPAT2.
- 9-eicosenoyl-CoA + sn-glycerol-3-phosphate -> 1-acylglycerol-3P-9-eicose + CoA in the cytosol. MAR00510 (EC 2.3.1.15), encoded by GPAM or GPAT3 or GPAT4 or GPAT2.
- (8Z,11Z)-eicosadienoyl-CoA + sn-glycerol-3-phosphate -> 1-acylglycerol-3P-8,11-eico + CoA in the cytosol. MAR00511 (EC 2.3.1.15), encoded by GPAM or GPAT3 or GPAT4 or GPAT2.
- (5Z,8Z,11Z)-eicosatrienoyl-CoA + sn-glycerol-3-phosphate -> 1-acylglycerol-3P-5,8,11-eico + CoA in the cytosol. MAR00512 (EC 2.3.1.15), encoded by GPAM or GPAT3 or GPAT4 or GPAT2.
- heneicosanoyl-CoA + sn-glycerol-3-phosphate -> 1-acylglycerol-3P-heneico + CoA in the cytosol. MAR00513 (EC 2.3.1.15), encoded by GPAM or GPAT3 or GPAT4 or GPAT2.
- docosanoyl-CoA + sn-glycerol-3-phosphate -> 1-acylglycerol-3P-docosa + CoA in the cytosol. MAR00514 (EC 2.3.1.15), encoded by GPAM or GPAT3 or GPAT4 or GPAT2.
- (13Z)-docosenoyl-CoA + sn-glycerol-3-phosphate -> 1-acylglycerol-3P-13-docose + CoA in the cytosol. MAR00515 (EC 2.3.1.15), encoded by GPAM or GPAT3 or GPAT4 or GPAT2.
- (11Z)-docosenoyl-CoA + sn-glycerol-3-phosphate -> 1-acylglycerol-3P-11-docose + CoA in the cytosol. MAR00516 (EC 2.3.1.15), encoded by GPAM or GPAT3 or GPAT4 or GPAT2.
- sn-glycerol-3-phosphate + tricosanoyl-CoA -> 1-acylglycerol-3P-trico + CoA in the cytosol. MAR00517 (EC 2.3.1.15), encoded by GPAM or GPAT3 or GPAT4 or GPAT2.
- sn-glycerol-3-phosphate + tetracosanoyl-CoA -> 1-acylglycerol-3P-tetraco + CoA in the cytosol. MAR00518 (EC 2.3.1.15), encoded by GPAM or GPAT3 or GPAT4 or GPAT2.
- (15Z)-tetracosenoyl-CoA + sn-glycerol-3-phosphate -> 1-acylglycerol-3P-15-tetra + CoA in the cytosol. MAR00519 (EC 2.3.1.15), encoded by GPAM or GPAT3 or GPAT4 or GPAT2.
- hexacosanoyl-CoA + sn-glycerol-3-phosphate -> 1-acylglycerol-3P-hexacosa + CoA in the cytosol. MAR00520 (EC 2.3.1.15), encoded by GPAM or GPAT3 or GPAT4 or GPAT2.
- hexacosenoyl-CoA + sn-glycerol-3-phosphate -> 1-acylglycerol-3P-hexecose + CoA in the cytosol. MAR00521 (EC 2.3.1.15), encoded by GPAM or GPAT3 or GPAT4 or GPAT2.
- linolenoyl-CoA + sn-glycerol-3-phosphate -> 1-acylglycerol-3P-linolen + CoA in the cytosol. MAR00522 (EC 2.3.1.15), encoded by GPAM or GPAT3 or GPAT4 or GPAT2.
- (6Z,9Z,12Z,15Z)-octadecatetraenoyl-CoA + sn-glycerol-3-phosphate -> 1-acylglycerol-3P-6,9,12,15-octa + CoA in the cytosol. MAR00523 (EC 2.3.1.15), encoded by GPAM or GPAT3 or GPAT4 or GPAT2.
- (8Z,11Z,14Z,17Z)-eicosatetraenoyl-CoA + sn-glycerol-3-phosphate -> 1-acylglycerol-3P-8,11,14,17-eico + CoA in the cytosol. MAR00524 (EC 2.3.1.15), encoded by GPAM or GPAT3 or GPAT4 or GPAT2.
- (5Z,8Z,11Z,14Z,17Z)-eicosapentaenoyl-CoA + sn-glycerol-3-phosphate -> 1-acylglycerol-3P-5,8,11,14,17-eico + CoA in the cytosol. MAR00525 (EC 2.3.1.15), encoded by GPAM or GPAT3 or GPAT4 or GPAT2.
- (7Z,10Z,13Z,16Z,19Z)-docosapentaenoyl-CoA + sn-glycerol-3-phosphate -> 1-acylglycerol-3P-7,10,13,16,19-docosa + CoA in the cytosol. MAR00526 (EC 2.3.1.15), encoded by GPAM or GPAT3 or GPAT4 or GPAT2.
- (9Z,12Z,15Z,18Z,21Z)-tetracosapentaenoyl-CoA + sn-glycerol-3-phosphate -> 1-acylglycerol-3P-9,12,15,18,21-tetra + CoA in the cytosol. MAR00527 (EC 2.3.1.15), encoded by GPAM or GPAT3 or GPAT4 or GPAT2.
- (6Z,9Z,12Z,15Z,18Z,21Z)-tetracosahexaenoyl-CoA + sn-glycerol-3-phosphate -> 1-acylglycerol-3P-6,9,12,15,18,21-tetra + CoA in the cytosol. MAR00528 (EC 2.3.1.15), encoded by GPAM or GPAT3 or GPAT4 or GPAT2.
- (4Z,7Z,10Z,13Z,16Z,19Z)-docosahexaenoyl-CoA + sn-glycerol-3-phosphate -> 1-acylglycerol-3P-4,7,10,13,16,19-doco + CoA in the cytosol. MAR00529 (EC 2.3.1.15), encoded by GPAM or GPAT3 or GPAT4 or GPAT2.
- (11Z,14Z,17Z)-eicosatrienoyl-CoA + sn-glycerol-3-phosphate -> 1-acylglycerol-3P-11,14,17-eico + CoA in the cytosol. MAR00530 (EC 2.3.1.15), encoded by GPAM or GPAT3 or GPAT4 or GPAT2.
- 13,16,19-docosatrienoyl-CoA + sn-glycerol-3-phosphate -> 1-acylglycerol-3P-13,16,19-doco + CoA in the cytosol. MAR00531 (EC 2.3.1.15), encoded by GPAM or GPAT3 or GPAT4 or GPAT2.
- 10,13,16,19-docosatetraenoyl-CoA + sn-glycerol-3-phosphate -> 1-acylglycerol-3P-10,13,16,19-doco + CoA in the cytosol. MAR00532 (EC 2.3.1.15), encoded by GPAM or GPAT3 or GPAT4 or GPAT2.
- 12,15,18,21-tetracosatetraenoyl-CoA + sn-glycerol-3-phosphate -> 1-acylglycerol-3P-12,15,18,21-tetra + CoA in the cytosol. MAR00533 (EC 2.3.1.15), encoded by GPAM or GPAT3 or GPAT4 or GPAT2.
- linoleoyl-CoA + sn-glycerol-3-phosphate -> 1-acylglycerol-3P-lin + CoA in the cytosol. MAR00534 (EC 2.3.1.15), encoded by GPAM or GPAT3 or GPAT4 or GPAT2.
- gamma-linolenoyl-CoA + sn-glycerol-3-phosphate -> 1-acylglycerol-3P-gamma-lin + CoA in the cytosol. MAR00535 (EC 2.3.1.15), encoded by GPAM or GPAT3 or GPAT4 or GPAT2.
- H2O + prostaglandin-PGE2-glyceryl ester <-> glycerol + H+ + prostaglandin E2 in the cytosol. MAR01341 (EC 3.1.-.-), no gene assigned.
- H2O + prostaglandin-PGE2-1-glyceryl ester <-> glycerol + H+ + prostaglandin E2 in the cytosol. MAR01342 (EC 3.1.-.-), no gene assigned.
- H2O + prostaglandin-PGE2-3-glyceryl ester <-> glycerol + H+ + prostaglandin E2 in the cytosol. MAR01343 (EC 3.1.-.-), no gene assigned.
- 2-arachidonoylglycerol + H2O <-> arachidonate + glycerol + H+ in the cytosol. MAR01347 (EC 3.5.1.99), encoded by FAAH.
- AMP + arachidonyl-CoA + PPi <-> arachidonate + ATP + CoA in the cytosol. Arachidonate:CoA ligase (AMP-forming) (EC 6.2.1.3), encoded by ACSL4 or ACSBG1 or ACSL3 or ACSBG2 or SLC27A2 or ACSL1 or ACSL6 or ACSL5.
- arachidonate + H+ + NADPH + O2 -> 7-HETE + H2O + NADP+ in the cytosol. MAR00931 (EC 1.14.14.1), encoded by CYP3A43 or CYP2D6 or CYP3A5 or CYP2C18 or CYP2E1 or CYP2J2 or CYP19A1 or CYP1B1 or CYP2C9 or CYP2C8 or CYP1A1 or CYP1A2 or CYP4B1 or CYP2U1 or CYP3A4 or CYP3A7 or CYP2C19 or CYP2S1 or CYP4F11 or CYP4Z1 or CYP4F12 or CYP4X1 or CYP4F8 or CYP2B6 or CYP2F1 or CYP2A13 or CYP2A7 or CYP2A6.
- (11R)-HPETE [cytosol] + (13E)-11alpha-hydroxy-9,15-dioxoprost-13-enoate [cytosol] + (13E)-tetranor-16-carboxy-LTE4 [peroxisome] + (18R)-hydroxy-(5Z,8Z,11Z,14Z,16E)-eicosapentaenoic acid [cytosol] + 10,11-dihydro-12R-hydroxy-LTC4 [cytosol] + 10,11-dihydro-12R-hydroxy-LTC4 [mitochondria] + 10,11-dihydro-12R-hydroxy-LTC4 [peroxisome] + 10-HETE [cytosol] + 10-HETE [endoplasmic reticulum] + 10-hydroxy-octadec-(12Z)-enoate-9-beta-D-glucuronide [cytosol] + 10-hydroxy-octadec-(12Z)-enoate-9-beta-D-glucuronide [endoplasmic reticulum] + 11,12,15-THETA [cytosol] + 11,12-DHET [cytosol] + 11,12-dihydroxy-(5E,7E,9E,14Z)-eicosatetraenoate [cytosol] + 11,14,15-THETA [cytosol] + 11,15-cyclo-8,12,14-trihydroxy-(5Z,9E)-eicosadienoic acid [cytosol] + 11beta-hydroxyandrost-4-ene-3,17-dione [cytosol] + 11beta-hydroxyandrost-4-ene-3,17-dione [mitochondria] + 11beta-hydroxyandrost-4-ene-3,17-dione [endoplasmic reticulum] + 11-dehydro-thromboxane B2 [cytosol] + 11-HETE [cytosol] + 11-HpODE [cytosol] + 11-trans-LTE4 [cytosol] + 12(R)-HPETE [cytosol] + 12(S)-HHT [cytosol] + 12,20-diHETE [cytosol] + 12,20-diHETE [endoplasmic reticulum] + 12,20-dioxo-LTB4 [cytosol] + 12-epi-LTB4 [cytosol] + 12-hetre [cytosol] + 12-hydroperoxyeicosatetraenoate-glyceryl-ester [cytosol] + 12-hydroxy-13-O-D-glucuronoside-octadec-(9Z)-enoate [cytosol] + 12-hydroxy-13-O-D-glucuronoside-octadec-(9Z)-enoate [endoplasmic reticulum] + 12-hydroxy-arachidonate [endoplasmic reticulum] + 12-O-D-glucuronoside-13-hydroxyoctadec-(9Z)-enoate [cytosol] + 12-O-D-glucuronoside-13-hydroxyoctadec-(9Z)-enoate [endoplasmic reticulum] + 12-oxo-10,11-dihydro-20-COOH-LTB4 [cytosol] + 12-oxo-10,11-dihydro-20-COOH-LTB4 [endoplasmic reticulum] + 12-oxo-c-LTB3 [endoplasmic reticulum] + 12-oxoETE [cytosol] + 13(S)-HODE [cytosol] + 13,14-dihydro-15-keto-PGD2 [cytosol] + 13,14-dihydro-lipoxin A4 [cytosol] + 13-cis-retinoyl-beta-D-glucuronide [endoplasmic reticulum] + 13-HETE [cytosol] + 14,15-DHET [cytosol] + 14,15-EET [endoplasmic reticulum] + 15(S)-HEPE [cytosol] + 15(S)-HETrE [cytosol] + 15-deoxy-delta-12,14-PGD2 [cytosol] + 15-deoxy-delta-12,14-PGJ2 [cytosol] + 15-deoxy-PGD2 [cytosol] + 15-epi-lipoxin A4 [cytosol] + 15-epi-lipoxin A4 [peroxisome] + 15-epi-lipoxin A4 [endoplasmic reticulum] + 15-epi-lipoxin A5 [cytosol] + 15-epi-lipoxin A5 [peroxisome] + 15-epi-lipoxin A5 [endoplasmic reticulum] + 15-epi-lipoxin B4 [cytosol] + 15-epi-lipoxin B4 [peroxisome] + 15-epi-lipoxin B4 [endoplasmic reticulum] + 15-epi-lipoxin B5 [cytosol] + 15-epi-lipoxin B5 [peroxisome] + 15-epi-lipoxin B5 [endoplasmic reticulum] + 15-keto-prostaglandin F2alpha [cytosol] + 15-oxo-prostaglandin E2-glyceryl ester [cytosol] + 16(R)-HETE [cytosol] + 16,18-oxo-18-CoA-dinor-LTE4 [peroxisome] + 17-HETE [cytosol] + 18-COOH-LTB4 [mitochondria] + 18-COOH-LTE4 [peroxisome] + 18-HETE [cytosol] + 18-hydroxy-arachidonate [endoplasmic reticulum] + 19(S)-HETE [cytosol] + 20-hydroxy-5S-HETE [cytosol] + 20-hydroxy-LTB5 [cytosol] + 20-hydroxy-LTB5 [endoplasmic reticulum] + 20-OH-hepoxilin A3 [cytosol] + 20-OH-hepoxilin A3 [endoplasmic reticulum] + 20-trihydroxy-LTB4 [cytosol] + 3(S),10(R)-OH-octadeca-6-trans-4,12-cis-trienoate [mitochondria] + 3(S),10(R)-OH-octadeca-6-trans-4,12-cis-trienoate [peroxisome] + 5(S),6(S)-epoxy-15(R)-HEPE [nucleus] + 5(S)-HEPE [peroxisome] + 5(S)-HpEPE [nucleus] + 5,12,18R-TriHEPE [cytosol] + 5,12,20-TriHETE [cytosol] + 5,12-dihydroxy-(6E)-LTB5 [cytosol] + 5,15-DiHETE [cytosol] + 5,6-DHET [cytosol] + 5,6-EET [endoplasmic reticulum] + 5,6-epoxy-(8Z)-tetradecenoic acid [cytosol] + 5-oxo-12(R)-hydroxy-eicosa-(8E,10E,14Z)-trienoyl-CoA [cytosol] + 5-oxo-12(R)-hydroxy-eicosa-(8E,10E,14Z)-trienoyl-CoA [endoplasmic reticulum] + 5-oxo-12(S)-hydroxy-eicosa-(8E,10E,14Z)-trienoyl-CoA [cytosol] + 5-oxo-12(S)-hydroxy-eicosa-(8E,10E,14Z)-trienoyl-CoA [endoplasmic reticulum] + 6,7-dihydro-12-epi-LTB4 [cytosol] + 6,7-dihydro-12-epi-LTB4 [mitochondria] + 6,7-dihydro-12-epi-LTB4 [peroxisome] + 6,7-dihydro-LTB4 [cytosol] + 6,7-dihydro-LTB4 [mitochondria] + 6,7-dihydro-LTB4 [peroxisome] + 6,7-dihydro-LTB4 [endoplasmic reticulum] + 6-oxo-prostaglandin E1 [cytosol] + 6-oxo-prostaglandin F1alpha [endoplasmic reticulum] + 6-trans-12-epi-LTB4 [cytosol] + 6-trans-12-epi-LTB4 [mitochondria] + 6-trans-12-epi-LTB4 [peroxisome] + 6-trans-LTB4 [cytosol] + 6-trans-LTB4 [mitochondria] + 6-trans-LTB4 [peroxisome] + 7-HETE [cytosol] + 8(S)-HETE [cytosol] + 8,9-DHET [cytosol] + 8,9-EET [endoplasmic reticulum] + 8,9-epoxy-(5Z)-tetradecenoic acid [cytosol] + 8-HETE [cytosol] + 9-HETE [cytosol] + hepoxilin A3-c [cytosol] + hepoxilin A3-c [peroxisome] + leukotriene D5 [cytosol] + lipoxin A4 [nucleus] + lipoxin A4 [peroxisome] + lipoxin A4 [endoplasmic reticulum] + lipoxin B4 [peroxisome] + lipoxin B4 [endoplasmic reticulum] + malonic-dialdehyde [cytosol] + N-acetyl-LTE4 [cytosol] + N-acetyl-LTE4 [nucleus] + omega-carboxy-trinor-LTB4 [mitochondria] + omega-carboxy-trinor-LTB4 [peroxisome] + prostaglandin E2 [endoplasmic reticulum] + prostaglandin E3 [nucleus] + prostaglandin H1 [endoplasmic reticulum] + prostaglandin J2 [endoplasmic reticulum] + prostaglandin-PGB2-glyceryl ester [cytosol] + prostaglandin-PGE2-1-glyceryl ester [cytosol] + prostaglandin-PGE2-3-glyceryl ester [cytosol] + S-(11-hydroxy-9-deoxy-delta12-PGD2)-glutathione [cytosol] + S-(11-OH-9-deoxy-delta9,12-PGD2)-glutathione [cytosol] + S-(PGA1)-glutathione [cytosol] + S-(PGA2)-glutathione [cytosol] + S-(PGJ2)-glutathione [cytosol] + trioxilin A3 [cytosol] + trioxilin A3 [peroxisome] + trioxilin A3 [endoplasmic reticulum] + trioxilin B3 [cytosol] -> arachidonate derivatives [extracellular]. MAR00036, no gene assigned.
- arachidonate + H+ + NADPH + O2 -> 8-HETE + H2O + NADP+ in the cytosol. MAR00932 (EC 1.14.14.1), encoded by CYP3A43 or CYP2D6 or CYP3A5 or CYP2C18 or CYP2E1 or CYP2J2 or CYP19A1 or CYP1B1 or CYP2C9 or CYP2C8 or CYP1A1 or CYP1A2 or CYP4B1 or CYP2U1 or CYP3A4 or CYP3A7 or CYP2C19 or CYP2S1 or CYP4F11 or CYP4Z1 or CYP4F12 or CYP4X1 or CYP4F8 or CYP2B6 or CYP2F1 or CYP2A13 or CYP2A7 or CYP2A6.
- arachidonate + H+ + NADPH + O2 -> 9-HETE + H2O + NADP+ in the cytosol. MAR00933 (EC 1.14.14.1), encoded by CYP3A43 or CYP2D6 or CYP3A5 or CYP2C18 or CYP2E1 or CYP2J2 or CYP19A1 or CYP1B1 or CYP2C9 or CYP2C8 or CYP1A1 or CYP1A2 or CYP4B1 or CYP2U1 or CYP3A4 or CYP3A7 or CYP2C19 or CYP2S1 or CYP4F11 or CYP4Z1 or CYP4F12 or CYP4X1 or CYP4F8 or CYP2B6 or CYP2F1 or CYP2A13 or CYP2A7 or CYP2A6.
- arachidonate + H+ + NADPH + O2 -> 10-HETE + H2O + NADP+ in the cytosol. MAR00934 (EC 1.14.14.1), encoded by CYP3A43 or CYP2D6 or CYP3A5 or CYP2C18 or CYP2E1 or CYP2J2 or CYP19A1 or CYP1B1 or CYP2C9 or CYP2C8 or CYP1A1 or CYP1A2 or CYP4B1 or CYP2U1 or CYP3A4 or CYP3A7 or CYP2C19 or CYP2S1 or CYP4F11 or CYP4Z1 or CYP4F12 or CYP4X1 or CYP4F8 or CYP2B6 or CYP2F1 or CYP2A13 or CYP2A7 or CYP2A6.
- arachidonate + H+ + NADPH + O2 -> 11-HETE + H2O + NADP+ in the cytosol. MAR00935 (EC 1.14.14.1), encoded by CYP3A43 or CYP2D6 or CYP3A5 or CYP2C18 or CYP2E1 or CYP2J2 or CYP19A1 or CYP1B1 or CYP2C9 or CYP2C8 or CYP1A1 or CYP1A2 or CYP4B1 or CYP2U1 or CYP3A4 or CYP3A7 or CYP2C19 or CYP2S1 or CYP4F11 or CYP4Z1 or CYP4F12 or CYP4X1 or CYP4F8 or CYP2B6 or CYP2F1 or CYP2A13 or CYP2A7 or CYP2A6.
- arachidonate + H+ + NADPH + O2 -> 13-HETE + H2O + NADP+ in the cytosol. MAR00936 (EC 1.14.14.1), encoded by CYP3A43 or CYP2D6 or CYP3A5 or CYP2C18 or CYP2E1 or CYP2J2 or CYP19A1 or CYP1B1 or CYP2C9 or CYP2C8 or CYP1A1 or CYP1A2 or CYP4B1 or CYP2U1 or CYP3A4 or CYP3A7 or CYP2C19 or CYP2S1 or CYP4F11 or CYP4Z1 or CYP4F12 or CYP4X1 or CYP4F8 or CYP2B6 or CYP2F1 or CYP2A13 or CYP2A7 or CYP2A6.
- arachidonate + H+ + NADPH + O2 -> 16(R)-HETE + H2O + NADP+ in the cytosol. MAR00937 (EC 1.14.14.1), encoded by CYP3A43 or CYP2D6 or CYP3A5 or CYP2C18 or CYP2E1 or CYP2J2 or CYP19A1 or CYP1B1 or CYP2C9 or CYP2C8 or CYP1A1 or CYP1A2 or CYP4B1 or CYP2U1 or CYP3A4 or CYP3A7 or CYP2C19 or CYP2S1 or CYP4F11 or CYP4Z1 or CYP4F12 or CYP4X1 or CYP4F8 or CYP2B6 or CYP2F1 or CYP2A13 or CYP2A7 or CYP2A6.
- arachidonate + H+ + NADPH + O2 -> 17-HETE + H2O + NADP+ in the cytosol. MAR00938 (EC 1.14.14.1), encoded by CYP3A43 or CYP2D6 or CYP3A5 or CYP2C18 or CYP2E1 or CYP2J2 or CYP19A1 or CYP1B1 or CYP2C9 or CYP2C8 or CYP1A1 or CYP1A2 or CYP4B1 or CYP2U1 or CYP3A4 or CYP3A7 or CYP2C19 or CYP2S1 or CYP4F11 or CYP4Z1 or CYP4F12 or CYP4X1 or CYP4F8 or CYP2B6 or CYP2F1 or CYP2A13 or CYP2A7 or CYP2A6.
- arachidonate + H+ + NADPH + O2 -> 18-HETE + H2O + NADP+ in the cytosol. MAR00939 (EC 1.14.14.1), encoded by CYP3A43 or CYP2D6 or CYP3A5 or CYP2C18 or CYP2E1 or CYP2J2 or CYP19A1 or CYP1B1 or CYP2C9 or CYP2C8 or CYP1A1 or CYP1A2 or CYP4B1 or CYP2U1 or CYP3A4 or CYP3A7 or CYP2C19 or CYP2S1 or CYP4F11 or CYP4Z1 or CYP4F12 or CYP4X1 or CYP4F8 or CYP2B6 or CYP2F1 or CYP2A13 or CYP2A7 or CYP2A6.
- arachidonate + H+ + NADPH + O2 -> 19(S)-HETE + H2O + NADP+ in the cytosol. MAR00940 (EC 1.14.14.1), encoded by CYP3A43 or CYP2D6 or CYP3A5 or CYP2C18 or CYP2E1 or CYP2J2 or CYP19A1 or CYP1B1 or CYP2C9 or CYP2C8 or CYP1A1 or CYP1A2 or CYP4B1 or CYP2U1 or CYP3A4 or CYP3A7 or CYP2C19 or CYP2S1 or CYP4F11 or CYP4Z1 or CYP4F12 or CYP4X1 or CYP4F8 or CYP2B6 or CYP2F1 or CYP2A13 or CYP2A7 or CYP2A6.
- arachidonate + H+ + NADPH + O2 -> 20-hydroxy-arachidonate + H2O + NADP+ in the cytosol. Arachidonic acid:oxygen 1-oxidoreductase (EC 1.14.15.3), encoded by CYP4A22 or CYP4A11.
- arachidonate + H+ + NADPH + O2 -> 5,6-EET + H2O + NADP+ in the cytosol. MAR00942 (EC 1.14.14.1), encoded by CYP3A43 or CYP2D6 or CYP3A5 or CYP2C18 or CYP2E1 or CYP2J2 or CYP19A1 or CYP1B1 or CYP2C9 or CYP2C8 or CYP1A1 or CYP1A2 or CYP4B1 or CYP2U1 or CYP3A4 or CYP3A7 or CYP2C19 or CYP2S1 or CYP4F11 or CYP4Z1 or CYP4F12 or CYP4X1 or CYP4F8 or CYP2B6 or CYP2F1 or CYP2A13 or CYP2A7 or CYP2A6.
- 5,6-EET + H2O -> 5,6-DHET in the cytosol. 5,6-EET hydrolase (EC 3.3.2.9, 3.3.2.10), encoded by EPHX2 or EPHX1.
- arachidonate + FADH2 + O2 -> 5,6-EET + FAD + H2O in the cytosol. MAR00943 (EC 1.14.14.1), encoded by CYP3A43 or CYP2D6 or CYP3A5 or CYP2C18 or CYP2E1 or CYP2J2 or CYP19A1 or CYP1B1 or CYP2C9 or CYP2C8 or CYP1A1 or CYP1A2 or CYP4B1 or CYP2U1 or CYP3A4 or CYP3A7 or CYP2C19 or CYP2S1 or CYP4F11 or CYP4Z1 or CYP4F12 or CYP4X1 or CYP4F8 or CYP2B6 or CYP2F1 or CYP2A13 or CYP2A7 or CYP2A6.
- arachidonate + H+ + NADPH + O2 -> 8,9-EET + H2O + NADP+ in the cytosol. MAR00946 (EC 1.14.14.1), encoded by CYP3A43 or CYP2D6 or CYP3A5 or CYP2C18 or CYP2E1 or CYP2J2 or CYP19A1 or CYP1B1 or CYP2C9 or CYP2C8 or CYP1A1 or CYP1A2 or CYP4B1 or CYP2U1 or CYP3A4 or CYP3A7 or CYP2C19 or CYP2S1 or CYP4F11 or CYP4Z1 or CYP4F12 or CYP4X1 or CYP4F8 or CYP2B6 or CYP2F1 or CYP2A13 or CYP2A7 or CYP2A6.
- 8,9-EET + H2O -> 8,9-DHET in the cytosol. 8,9-EET hydrolase (EC 3.3.2.9, 3.3.2.10), encoded by EPHX2 or EPHX1.
- arachidonate + FADH2 + O2 -> 8,9-EET + FAD + H2O in the cytosol. MAR00947 (EC 1.14.14.1), encoded by CYP3A43 or CYP2D6 or CYP3A5 or CYP2C18 or CYP2E1 or CYP2J2 or CYP19A1 or CYP1B1 or CYP2C9 or CYP2C8 or CYP1A1 or CYP1A2 or CYP4B1 or CYP2U1 or CYP3A4 or CYP3A7 or CYP2C19 or CYP2S1 or CYP4F11 or CYP4Z1 or CYP4F12 or CYP4X1 or CYP4F8 or CYP2B6 or CYP2F1 or CYP2A13 or CYP2A7 or CYP2A6.
- arachidonate + H+ + NADPH + O2 -> 11,12-EET + H2O + NADP+ in the cytosol. MAR00950 (EC 1.14.14.1), encoded by CYP3A43 or CYP2D6 or CYP3A5 or CYP2C18 or CYP2E1 or CYP2J2 or CYP19A1 or CYP1B1 or CYP2C9 or CYP2C8 or CYP1A1 or CYP1A2 or CYP4B1 or CYP2U1 or CYP3A4 or CYP3A7 or CYP2C19 or CYP2S1 or CYP4F11 or CYP4Z1 or CYP4F12 or CYP4X1 or CYP4F8 or CYP2B6 or CYP2F1 or CYP2A13 or CYP2A7 or CYP2A6.
- 11,12-EET + H2O -> 11,12-DHET in the cytosol. 11,12-EET hydrolase (EC 3.3.2.9, 3.3.2.10), encoded by EPHX2 or EPHX1.
- 11,12-EET + ATP + CoA + 2 H2O + NAD+ + O2 -> 9,10-epoxy-(6Z,12Z)-octadecadienoic acid + acetyl-CoA + AMP + H2O2 + NADH + PPi in the cytosol. MAR01065 (EC 1.1.1.35, 1.3.3.6, 2.3.1.154, 2.3.1.16, 3.1.2.2, 4.2.1.17, 5.1.99.4, 6.2.1.-), encoded by ACAA1 or HSD17B10 or HADHA or ACOX3 or ACOT7 or ACOT8 or ACOT2 or ECHS1 or SLC27A1 or HSD17B4 or BAAT or HADHB or HADH or SLC27A2 or SLC27A3 or AASDH or ACOX1 or ACSF2 or SLC27A4 or ACAA2 or ACSF3 or ACOT4 or ACOT1 or AMACR.
- 9,10-epoxy-(6Z,12Z)-octadecadienoic acid + ATP + CoA + 2 H2O + NAD+ + O2 -> 7,8-epoxy-(4Z,10Z)-hexadecadienoic acid + acetyl-CoA + AMP + 2 H+ + H2O2 + NADH + PPi in the cytosol. MAR01066 (EC 1.1.1.35, 1.3.3.6, 2.3.1.154, 2.3.1.16, 3.1.2.2, 4.2.1.17, 5.1.99.4, 6.2.1.-), encoded by ACAA1 or HSD17B10 or HADHA or ACOX3 or ACOT7 or ACOT8 or ACOT2 or ECHS1 or SLC27A1 or HSD17B4 or BAAT or HADHB or HADH or SLC27A2 or SLC27A3 or AASDH or ACOX1 or ACSF2 or SLC27A4 or ACAA2 or ACSF3 or ACOT4 or ACOT1 or AMACR.
- 7,8-epoxy-(4Z,10Z)-hexadecadienoic acid + ATP + CoA + 2 H2O + NAD+ + O2 -> 5,6-epoxy-(8Z)-tetradecenoic acid + acetyl-CoA + AMP + H2O2 + NADH + PPi in the cytosol. MAR01067 (EC 1.1.1.35, 1.3.3.6, 2.3.1.154, 2.3.1.16, 3.1.2.2, 4.2.1.17, 5.1.99.4, 6.2.1.-), encoded by ACAA1 or HSD17B10 or HADHA or ACOX3 or ACOT7 or ACOT8 or ACOT2 or ECHS1 or SLC27A1 or HSD17B4 or BAAT or HADHB or HADH or SLC27A2 or SLC27A3 or AASDH or ACOX1 or ACSF2 or SLC27A4 or ACAA2 or ACSF3 or ACOT4 or ACOT1 or AMACR.
- acetyl-CoA + glucosamine-6-phosphate -> CoA + H+ + N-acetylglucosamine-6-phosphate in the cytosol. acetyl-CoA:D-glucosamine-6-phosphate N-acetyltransferase (EC 2.3.1.4), encoded by GNPNAT1.
- H2O + N-acetylglucosamine-6-phosphate -> acetate + glucosamine-6-phosphate in the cytosol. N-Acetyl-D-glucosamine-6-phosphate amidohydrolase (EC 3.5.1.25), encoded by AMDHD2 or CEMP1.
- glucosamine-6-phosphate + H2O -> fructose-6-phosphate + H+ + NH3 in the cytosol. D-glucosamine-6-phosphate aminohydrolase (ketol isomerizing) (EC 3.5.99.6), encoded by GNPDA1 or GNPDA2.
- ATP + fructose-6-phosphate -> ADP + fructose-2,6-bisphosphate + H+ in the cytosol. MAR04297 (EC 2.7.1.105), encoded by PFKFB4 or PFKFB2 or PFKFB1 or PFKFB3.
- fructose-2,6-bisphosphate + H2O -> fructose-6-phosphate + Pi in the cytosol. beta-D-fructose-2,6-bisphosphate 2-phosphohydrolase (EC 3.1.3.46, 3.1.3.11), encoded by TIGAR or PFKFB4 or PFKFB2 or PFKFB1 or PFKFB3.
- fructose-6-phosphate <-> mannose-6-phosphate in the cytosol. D-mannose-6-phosphate aldose-ketose-isomerase (EC 5.3.1.8), encoded by MPI.
- mannose-6-phosphate -> mannose-1-phosphate in the cytosol. D-mannose 6-phosphate 1,6-phosphomutase (EC 5.4.2.8), encoded by POLR3H or PMM1 or PMM2.
- GDP + H+ + mannose-1-phosphate -> GDP-mannose + Pi in the cytosol. GDP:D-mannose-1-phosphate guanylyltransferase (EC 2.7.7.22, 2.7.7.13), encoded by RNF123 or GMPPB.
- GDP-mannose -> GDP-4-dehydro-6-deoxy-D-mannose + H2O in the cytosol. GDP-alpha-D-mannose 4,6-hydro-lyase (GDP-4-dehydro-alpha-D-rhamnose-forming) (EC 4.2.1.47), encoded by GMDS.
- GDP-4-dehydro-6-deoxy-D-mannose + H+ + NADH -> GDP-L-fucose + NAD+ in the cytosol. GDP-L-fucose:NADP+ 4-oxidoreductase (3,5-epimerizing) (EC 1.1.1.271), encoded by GFUS.
- GDP-L-fucose + PPi <-> GTP + H+ + L-fucose-1-phosphate in the cytosol. GTP:beta-L-fucose-1-phosphate guanylyltransferase (EC 2.7.7.30), encoded by TNNI3K or FPGT.
- 6-deoxy-L-galactose + ATP <-> ADP + H+ + L-fucose-1-phosphate in the cytosol. ATP:6-deoxy-L-galactose 1-phosphotransferase (EC 2.7.1.52), encoded by FCSK.
- GDP-L-fucose + lc4Cer -> GDP + H+ + IV2Fuc-Lc4Cer in the cytosol. MAR00864 (EC 2.4.1.69), encoded by FUT1 or FUT2.
- IV2Fuc-Lc4Cer + UDP-N-acetyl-D-galactosamine -> H+ + type I A glycolipid + UDP in the cytosol. MAR00867 (EC 2.4.1.40), encoded by ABO.
- GDP-L-fucose + type I A glycolipid -> fucacgalfucgalacglcgalgluside heparan sulfate + GDP + H+ in the cytosol. MAR00870 (EC 2.4.1.65), encoded by FUT5 or FUT6 or FUT3.
- IV2Fuc-Lc4Cer + UDP-galactose -> H+ + type I B glycolipid + UDP in the cytosol. MAR00868 (EC 2.4.1.37), encoded by ABO.
- G00040 + GDP + H+ <-> GDP-L-fucose + type I B glycolipid in the cytosol. MAR00873 (EC 2.4.1.65), encoded by FUT5 or FUT6 or FUT3.
- G00038 + GDP-L-fucose -> GDP + H+ + type I B glycolipid in the cytosol. Galactoside alpha-1,2-L-fucosyltransferase (EC 2.4.1.69), encoded by FUT1 or FUT2.
- GDP-L-fucose + sialyl-3-paragloboside -> GDP + H+ + IV3NeuAc,III3Fuc-nLc4Cer in the cytosol. MAR00878 (EC 2.4.1.152, 2.4.1.-), encoded by FUT9 or FUT7 or FUT4.
- GDP-L-fucose + paragloboside -> GDP + H+ + IV2Fuc-nLc4Cer in the cytosol. MAR00883 (EC 2.4.1.69), encoded by FUT1 or FUT2.
- IV2Fuc-nLc4Cer + UDP-N-acetyl-D-galactosamine -> H+ + type II A antigen + UDP in the cytosol. MAR00884 (EC 2.4.1.40), encoded by ABO.
- type II A antigen + UDP-galactose -> G00057 + H+ + UDP in the cytosol. MAR00885 (EC 2.4.1.-), no gene assigned.
- G00057 + GDP-L-fucose -> GDP + H+ + type III H glycolipid in the cytosol. MAR00886 (EC 2.4.1.69), encoded by FUT1 or FUT2.
- type III H glycolipid + UDP-N-acetyl-D-galactosamine -> H+ + type III A glycolipid + UDP in the cytosol. MAR00887 (EC 2.4.1.40), encoded by ABO.
- GDP-L-fucose + nLc8Cer -> G00084 + GDP + H+ in the cytosol. MAR00893 (EC 2.4.1.152, 2.4.1.65, 2.4.1.-), encoded by FUT5 or FUT6 or FUT3 or FUT9 or FUT4.
- G00084 + GDP-L-fucose -> G00085 + GDP + H+ in the cytosol. MAR00894 (EC 2.4.1.152, 2.4.1.65, 2.4.1.-), encoded by FUT5 or FUT6 or FUT3 or FUT9 or FUT4.
- G00085 + GDP-L-fucose -> G00086 + GDP + H+ in the cytosol. MAR00895 (EC 2.4.1.152, 2.4.1.65, 2.4.1.-), encoded by FUT5 or FUT6 or FUT3 or FUT9 or FUT4.
- GDP-L-fucose + nLc6Cer -> GDP + H+ + VI2Fuc-nLc6 in the cytosol. MAR00898 (EC 2.4.1.69), encoded by FUT1 or FUT2.
- GDP-L-fucose + VI2Fuc-nLc6 -> G00081 + GDP + H+ in the cytosol. MAR00899 (EC 2.4.1.152, 2.4.1.65, 2.4.1.-), encoded by FUT5 or FUT6 or FUT3 or FUT9 or FUT4.
- G00081 + GDP-L-fucose -> G00082 + GDP + H+ in the cytosol. MAR00900 (EC 2.4.1.152, 2.4.1.65, 2.4.1.-), encoded by FUT5 or FUT6 or FUT3 or FUT9 or FUT4.
- UDP-galactose + VI2Fuc-nLc6 -> G00083 + H+ + UDP in the cytosol. MAR00901 (EC 2.4.1.37), encoded by ABO.
- UDP-N-acetyl-D-galactosamine + VI2Fuc-nLc6 -> G00072 + H+ + UDP in the cytosol. MAR00902 (EC 2.4.1.40), encoded by ABO.
- G00072 + UDP-galactose -> G00073 + H+ + UDP in the cytosol. MAR00903 (EC 2.4.1.-), no gene assigned.
- G00073 + GDP-L-fucose -> G00074 + GDP + H+ in the cytosol. MAR00904 (EC 2.4.1.69), encoded by FUT1 or FUT2.
- G00074 + UDP-N-acetyl-D-galactosamine -> H+ + type + UDP in the cytosol. MAR00905 (EC 2.4.1.40), encoded by ABO.
- GDP-L-fucose + iso-nLc8Cer -> GDP + H+ + monofucosyllactoisooctaosylceramide in the cytosol. MAR00908 (EC 2.4.1.69), encoded by FUT1 or FUT2.
- GDP-L-fucose + monofucosyllactoisooctaosylceramide -> G00079 + GDP + H+ in the cytosol. MAR00909 (EC 2.4.1.69), encoded by FUT1 or FUT2.
- GDP-L-fucose + nLc6Cer -> GDP + H+ + III3Fuc-nLc6Cer in the cytosol. MAR00911 (EC 2.4.1.152, 2.4.1.65, 2.4.1.-), encoded by FUT5 or FUT6 or FUT3 or FUT9 or FUT4.
- GDP-4-dehydro-6-deoxy-D-mannose + H+ + NADPH -> GDP-L-fucose + NADP+ in the cytosol. GDP-L-fucose:NADP+ 4-oxidoreductase (3,5-epimerizing) (EC 1.1.1.271), encoded by GFUS.
- GDP-mannose + N,N-chitobiosyldiphosphodolichol -> beta-D-mannosyldiacetylchitobiosyldiphosphodolichol + GDP + H+ in the cytosol. MAR07266 (EC 2.4.1.142), encoded by ALG1.
- beta-D-mannosyldiacetylchitobiosyldiphosphodolichol + GDP-mannose -> alpha-D-mannosyl-beta-D-mannosyl-diacetylchitobiosyldiphosphodolichol + GDP + H+ in the cytosol. GDPmannose:glycolipid 1,3-alpha-D-mannosyltransferase (EC 2.4.1.132), encoded by ALG2.
- alpha-D-mannosyl-beta-D-mannosyl-diacetylchitobiosyldiphosphodolichol + GDP-mannose -> G00005 + GDP + H+ in the cytosol. GDP-D-mannose:D-Man-alpha-(1->3)-D-Man-beta-(1->4)-D-GlcNAc-beta-(1->4)-D-GlcNAc-diphosphodolichol alpha-6-mannosyltransferase (EC 2.4.1.257), encoded by ALG2.
- G00005 + GDP-mannose -> G10526 + GDP + H+ in the cytosol. GDP-mannose:glycolipid 1,2-alpha-D-mannosyltransferase (EC 2.4.1.131), encoded by ALG11.
- G10526 + GDP-mannose -> G00006 + GDP + H+ in the cytosol. GDP-mannose:glycolipid 1,2-alpha-D-mannosyltransferase (EC 2.4.1.131), encoded by ALG11.
- dolichyl-phosphate + GDP-mannose -> dolichyl-phosphate-D-mannose + GDP in the cytosol. GDPmannose:dolichyl-phosphate O-beta-D-mannosyltransferase (EC 2.4.1.83), encoded by (DPM1 and DPM2 and DPM3) or ALG12.
- GTP + H+ + mannose-1-phosphate -> GDP-mannose + PPi in the cytosol. GTP:alpha-D-mannose-1-phosphate guanylyltransferase (EC 2.7.7.13), encoded by GMPPB.
- H2O + mannose-6-phosphate + PEP -> 3-deoxy-D-glycero-D-galacto-2-nonulosonic acid-9-phosphate + Pi in the cytosol. MAR08371, encoded by NANS.
- 3-deoxy-D-glycero-D-galacto-2-nonulosonic acid-9-phosphate + H2O -> 3-deoxy-D-glycero-D-galacto-2-nonulosonic acid + Pi in the cytosol. MAR08372, no gene assigned.
- D-xylulose-5-phosphate + erythrose-4-phosphate <-> fructose-6-phosphate + D-glyceraldehyde 3-phosphate in the cytosol. D-Fructose 6-phosphate:D-glyceraldehyde-3-phosphate glycolaldehyde transferase (EC 2.2.1.1), encoded by TKTL1 or TKTL2 or TKT.
- D-glyceraldehyde 3-phosphate + sedoheptulose-7-phosphate <-> erythrose-4-phosphate + fructose-6-phosphate in the cytosol. sedoheptulose-7-phosphate:D-glyceraldehyde-3-phosphate glyceronetransferase (EC 2.2.1.2), encoded by TALDO1.
- DHAP + erythrose-4-phosphate -> sedoheptulose-1,7-bisphosphate in the cytosol. sedoheptulose 1,7-bisphosphate D-glyceraldehyde-3-phosphate-lyase (EC 4.1.2.13), encoded by ALDOC or ALDOB.
- H2O + sedoheptulose-1,7-bisphosphate -> Pi + sedoheptulose-7-phosphate in the cytosol. MAR20070 (EC 3.1.3.11), encoded by FBP2 or FBP1.
- D-xylulose-5-phosphate + ribose-5-phosphate <-> D-glyceraldehyde 3-phosphate + sedoheptulose-7-phosphate in the cytosol. sedoheptulose-7-phosphate:D-glyceraldehyde-3-phosphate glycolaldehyde transferase (EC 2.2.1.1), encoded by TKTL1 or TKTL2 or TKT.
- DHAP <-> D-glyceraldehyde 3-phosphate in the cytosol. D-glyceraldehyde-3-phosphate aldose-ketose-isomerase (EC 5.3.1.1), encoded by TPI1.